Methane metabolism in an organism or community that the file does not name
Subsystem of bin66.mdl (vicru93/Community-scale-metabolic-modelling-in-AD), a genome-scale metabolic model of an organism or community that the file does not name. It holds 30 reactions and 77 genes.
The model file names no subsystems; reactions are grouped by the subsystem or pathway that their identifiers have in BiGG, VMH, KEGG or MetaCyc, so a group may be only a fragment of its pathway.

- Phosphoenolpyruvate + Sulfite -> (2R)-Phosphosulfolactate in the cytosol. (2R)-O-phospho-3-sulfolactate sulfo-lyase (EC 4.4.1.19), encoded by A12_bin66_Anotacion_Arquea.CDS.168 and A12_bin66_Anotacion_Arquea.CDS.168_mRNA.
- H2O + (2R)-Phosphosulfolactate -> Phosphate + (2R)-3-Sulfolactate in the cytosol. (R)-2-phospho-3-sulfolactate phosphohydrolase (EC 3.1.3.71), encoded by A12_bin66_Anotacion_Arquea.CDS.1896 and A12_bin66_Anotacion_Arquea.CDS.1896_mRNA.
- H+ + 3-Sulfopyruvate -> CO2 + Sulfoacetaldehyde in the cytosol. sulfopyruvate carboxy-lyase (EC 4.1.1.79), encoded by A12_bin66_Anotacion_Arquea.CDS.742_mRNA and A12_bin66_Anotacion_Arquea.CDS.741 and A12_bin66_Anotacion_Arquea.CDS.742 and A12_bin66_Anotacion_Arquea.CDS.741_mRNA.
- D-arabino-6-Phospho-hex-3-ulose <-> D-fructose-6-phosphate in the cytosol. D-arabino-hex-3-ulose-6-phosphate isomerase (EC 5.3.1.27), encoded by A12_bin66_Anotacion_Arquea.CDS.1316_mRNA and A12_bin66_Anotacion_Arquea.CDS.1064 and A12_bin66_Anotacion_Arquea.CDS.1064_mRNA and A12_bin66_Anotacion_Arquea.CDS.1316.
- GTP + (2S)-2-(phosphonatooxy)propanoate <-> PPi + lactyl-(2)-diphospho-(5')-guanosine in the cytosol. GTP:2-phospho-L-lactate guanylyltransferase (EC 2.7.7.68), encoded by A12_bin66_Anotacion_Arquea.CDS.1829 and A12_bin66_Anotacion_Arquea.CDS.1829_mRNA.
- 7,8-didemethyl-8-hydroxy-5-deazariboflavin + lactyl-(2)-diphospho-(5')-guanosine -> H+ + GMP + 10-[(2S,3S,4R)-5-{[(1S)-1-carboxylatoethyl phosphonato]oxy}-2,3,4-trihydroxypentyl]-8-hydroxy- 2,4-dioxo-2H,3H,4H,10H-pyrimido[4,5-b]quinolin-3-ide in the cytosol. (2S)-lactyl-2-diphospho-5'-guanosine:7,8-didemethyl-8-hydroxy-5-deazariboflavin lactylphosphotransferase (EC 2.7.8.28), encoded by A12_bin66_Anotacion_Arquea.CDS.519_mRNA and A12_bin66_Anotacion_Arquea.CDS.519.
- L-Glutamate + GTP + 10-[(2S,3S,4R)-5-{[(1S)-1-carboxylatoethyl phosphonato]oxy}-2,3,4-trihydroxypentyl]-8-hydroxy- 2,4-dioxo-2H,3H,4H,10H-pyrimido[4,5-b]quinolin-3-ide -> Phosphate + GDP + H+ + Coenzyme F420-1 in the cytosol. L-glutamate:coenzyme F420-0 ligase (GDP-forming) (EC 6.3.2.31), encoded by A12_bin66_Anotacion_Arquea.CDS.517.
- L-Glutamate + GTP + Coenzyme F420-1 -> Phosphate + GDP + H+ + Coenzyme F420 in the cytosol. L-glutamate:coenzyme F420-1 ligase (GDP-forming) (EC 6.3.2.34), encoded by A12_bin66_Anotacion_Arquea.CDS.517.
- Reduced coenzyme F420 + 5,10-Methylenetetrahydromethanopterin <-> Coenzyme F420 + 5-Methyl-H4MPT in the cytosol. 5,10-Methylenetetrahydromethanopterin:coenzyme-F420 oxidoreductase (EC 1.5.98.2, 1.5.99.11), encoded by A12_bin66_Anotacion_Arquea.CDS.2088 and A12_bin66_Anotacion_Arquea.CDS.2088_mRNA.
- Coenzyme F420 + H2 <-> Reduced coenzyme F420 in the cytosol. Hydrogen:Coenzyme F420 oxidoreductase (EC 1.12.98.1), encoded by A12_bin66_Anotacion_Arquea.CDS.643 and A12_bin66_Anotacion_Arquea.CDS.645 and A12_bin66_Anotacion_Arquea.CDS.646_mRNA and A12_bin66_Anotacion_Arquea.CDS.646 and A12_bin66_Anotacion_Arquea.CDS.645_mRNA and A12_bin66_Anotacion_Arquea.CDS.643_mRNA.
- H+ + Coenzyme F420 + 5,10-Methylenetetrahydromethanopterin <-> Reduced coenzyme F420 + 5,10-Methenyltetrahydromethanopterin in the cytosol. 5,10-Methylenetetrahydromethanopterin:coenzyme-F420 oxidoreductase (EC 1.5.99.9, 1.12.98.2, 1.5.98.1), encoded by A12_bin66_Anotacion_Arquea.CDS.1955_mRNA and A12_bin66_Anotacion_Arquea.CDS.1955.
- H2O + 5,10-Methenyltetrahydromethanopterin <-> H+ + 5-Formyl-H4MPT in the cytosol. 5,10-Methenyltetrahydromethanopterin 10-hydrolase (decyclizing) (EC 3.5.4.27), encoded by A12_bin66_Anotacion_Arquea.CDS.327 and A12_bin66_Anotacion_Arquea.CDS.327_mRNA.
- Methanofuran + 5-Formyl-H4MPT -> H+ + Formylmethanofuran + H4MPT in the cytosol. Formylmethanofuran:5,6,7,8-tetrahydromethanopterin 5-formyltransferase (EC 2.3.1.101), encoded by A12_bin66_Anotacion_Arquea.CDS.1867 and A12_bin66_Anotacion_Arquea.CDS.1158 and A12_bin66_Anotacion_Arquea.CDS.1158_mRNA.
- CoM [cytosol] + 5-Methyl-H4MPT [cytosol] + 2 Na+ [cytosol] <-> H4MPT [cytosol] + Methyl CoM [cytosol] + 2 Na+ [extracellular space]. 5-Methyl-5,6,7,8-tetrahydromethanopterin:2-mercaptoethanesulfonate 2-methyltransferas (EC 2.1.1.86), encoded by A12_bin66_Anotacion_Arquea.CDS.1805 and A12_bin66_Anotacion_Arquea.CDS.2063_mRNA and A12_bin66_Anotacion_Arquea.CDS.1805_mRNA and A12_bin66_Anotacion_Arquea.CDS.1806 and A12_bin66_Anotacion_Arquea.CDS.1803 and A12_bin66_Anotacion_Arquea.CDS.1803_mRNA and A12_bin66_Anotacion_Arquea.CDS.2063 and A12_bin66_Anotacion_Arquea.CDS.1810 and A12_bin66_Anotacion_Arquea.CDS.1806_mRNA and A12_bin66_Anotacion_Arquea.CDS.1807_mRNA and A12_bin66_Anotacion_Arquea.CDS.1804_mRNA and A12_bin66_Anotacion_Arquea.CDS.1804 and A12_bin66_Anotacion_Arquea.CDS.1810_mRNA and A12_bin66_Anotacion_Arquea.CDS.1807.
- L-Serine + H4MPT <-> H2O + Glycine + 5,10-Methylenetetrahydromethanopterin in the cytosol. 5,10-methylenetetrahydromethanopterin:glycine hydroxymethyltransferase (EC 2.1.2.-, 2.1.2.1), encoded by A12_bin66_Anotacion_Arquea.CDS.594 and A12_bin66_Anotacion_Arquea.CDS.594_mRNA.
- Methyl CoM + HTP <-> H+ + Methane + CoM-S-S-CoB in the cytosol. 2-(Methylthio)ethanesulfonate:N-(7-thioheptanoyl)-3-O-phosphothreonine S-(2-sulfoethyl)thiotransferase (EC 2.8.4.1), encoded by A12_bin66_Anotacion_Arquea.CDS.1151_mRNA and A12_bin66_Anotacion_Arquea.CDS.1152 and A12_bin66_Anotacion_Arquea.CDS.1149 and A12_bin66_Anotacion_Arquea.CDS.1801 and A12_bin66_Anotacion_Arquea.CDS.1149_mRNA and A12_bin66_Anotacion_Arquea.CDS.1802_mRNA and A12_bin66_Anotacion_Arquea.CDS.1801_mRNA and A12_bin66_Anotacion_Arquea.CDS.1798 and A12_bin66_Anotacion_Arquea.CDS.1152_mRNA and A12_bin66_Anotacion_Arquea.CDS.1802 and A12_bin66_Anotacion_Arquea.CDS.1151 and A12_bin66_Anotacion_Arquea.CDS.1798_mRNA.
- H+ + CoM-S-S-CoB + Dihydromethanophenazine <-> CoM + HTP + Methanophenazine in the cytosol. Coenzyme B:coenzyme M:methanophenazine oxidoreductase (EC 1.8.98.1), encoded by (A12_bin66_Anotacion_Arquea.CDS.2155_mRNA and A12_bin66_Anotacion_Arquea.CDS.2077_mRNA and A12_bin66_Anotacion_Arquea.CDS.2077 and A12_bin66_Anotacion_Arquea.CDS.2155) or (A12_bin66_Anotacion_Arquea.CDS.2156 and A12_bin66_Anotacion_Arquea.CDS.2156_mRNA) or (A12_bin66_Anotacion_Arquea.CDS.2387 and A12_bin66_Anotacion_Arquea.CDS.596 and A12_bin66_Anotacion_Arquea.CDS.2387_mRNA and A12_bin66_Anotacion_Arquea.CDS.596_mRNA).
- ATP + L-Glutamate + Coenzyme F420 -> ADP + Phosphate + H+ + 5-O-({[(2S)-1-{[(1S)-1-carboxylato-4-{[(1S)-1-carboxylato-4-{[(1S)-1,3-dicarboxylatopropyl]amino}-4-oxobutyl]amino}-4-oxobutyl]amino}-1-oxopropan-2-yl]oxy}phosphinato)-1-deoxy-1-(8-hydroxy-2,4-dioxo-2H-pyrimido[4,5-b]quinolin-3-id-10(4H)-yl)-D-ribitol in the cytosol. L-glutamate:coenzyme gamma-F420-2 (ADP-forming) (EC 6.3.2.32), no gene assigned.
- CoA + CO + 5-Methyl-H4MPT -> Acetyl-CoA + H+ + H4MPT in the cytosol. carbon monoxide dehydrogenase/acetyl-CoA synthase (CODH/ACS) (EC 2.3.1.169, 1.2.99.2, 1.2.7.4, 2.3.1.-, 2.1.1.-), encoded by A12_bin66_Anotacion_Arquea.CDS.1203_mRNA and A12_bin66_Anotacion_Arquea.CDS.1203.
- H2O + Acetyl-CoA + 2-Oxoadipate -> CoA + H+ + (R)-(homo)2citrate in the cytosol. rxn11858 (EC 4.1.3.-), encoded by A12_bin66_Anotacion_Arquea.CDS.1504_mRNA and A12_bin66_Anotacion_Arquea.CDS.1504.
- (R)-(homo)2citrate <-> H2O + cis-(homo)2aconitate in the cytosol. (R)-(homo)2citrate dehydratase (EC 4.2.1.114), encoded by A12_bin66_Anotacion_Arquea.CDS.1474 and A12_bin66_Anotacion_Arquea.CDS.1474_mRNA.
- H2O + cis-(homo)2aconitate <-> (-)threo-iso(homo)2citrate in the cytosol. cis-(homo)2aconitate hydrolase (EC 4.2.1.114), encoded by A12_bin66_Anotacion_Arquea.CDS.1474 and A12_bin66_Anotacion_Arquea.CDS.1474_mRNA.
- NAD + (-)threo-iso(homo)2citrate -> NADH + CO2 + 2-Oxopimelate in the cytosol. (-)-threo-iso(homo)2-citrate:NAD+ oxidoreductase (decarboxylating), no gene assigned.
- H2O + Acetyl-CoA + 2-Oxopimelate -> CoA + H+ + (R)-(homo)3citrate in the cytosol. rxn11859 (EC 4.1.3.-), encoded by A12_bin66_Anotacion_Arquea.CDS.1504_mRNA and A12_bin66_Anotacion_Arquea.CDS.1504.
- (R)-(homo)3citrate <-> H2O + cis-(homo)3aconitate in the cytosol. (R)-(homo)3citrate dehydratase (EC 4.2.1.114), encoded by A12_bin66_Anotacion_Arquea.CDS.1474 and A12_bin66_Anotacion_Arquea.CDS.1474_mRNA.
- H2O + cis-(homo)3aconitate -> (-)threo-iso(homo)3citrate in the cytosol. cis-(homo)3aconitate hydrolase (EC 4.2.1.114), no gene assigned.
- Glycerone-phosphate + Glyceraldehyde3-phosphate -> D-fructose-1,6-bisphosphate in the cytosol. D-fructose-1,6-bisphosphate D-glyceraldehyde-3-phosphate-lyase (glycerone-phosphate-forming) (EC 4.1.2.13), no gene assigned.
- H2O + D-fructose-1,6-bisphosphate -> Phosphate + D-fructose-6-phosphate in the cytosol. D-Fructose-1,6-bisphosphate 1-phosphohydrolase (EC 3.1.3.11), encoded by A12_bin66_Anotacion_Arquea.CDS.995.
- ATP + L-Threonine + 7-mercaptoheptanoic acid -> ADP + Phosphate + H+ + 7-mercaptoheptanoylthreonine in the cytosol. 7-mercaptoheptanoylthreonine synthase, no gene assigned.
- 7-mercaptoheptanoylthreonine + ATP -> ADP + HTP in the cytosol. coenzyme b synthatse (EC 2.7.1.-), no gene assigned.